One subsystem of MALME_3M (SysBioChalmers/EnzymeConstrained_humanModels), a genome-scale metabolic model of Homo sapiens: 100 reactions and 63 genes.

reaction | equation | compartment | EC | gene rule | PMID
(2E, 6E)-Farnesyl Diphosphate Synthase | PPi + trans,trans,cis-geranyl-geranyl-pp <-> dimethylallyl-PP + farnesyl-PP | cytosol | 2.5.1.10 | GGPS1 or FDPS | 9741684, 9054372
HMR_7254 | isopentenyl-pPP + 17.6 trans,trans,cis-geranyl-geranyl-pp -> 0.1 dehydrodolichol-diphosphate + 17.6 PPi | cytosol | 2.5.1.87 | DHDDS | -
HMR 7255 | dehydrodolichol-diphosphate -> dolichyl-diphosphate | cytosol | - | - | -
Dolichyl-Diphosphate Phosphohydrolase | dolichyl-diphosphate + H2O -> dolichyl-phosphate + Pi | cytosol | 3.6.1.43 | DOLPP1 | -
HMR_7264 | dolichyl-phosphate + UDP-N-acetylglucosamine -> N-acetyl-D-glucosaminyldiphosphodolichol + UMP | cytosol | 2.7.8.15 | DPAGT1 | -
HMR_7265 | N-acetyl-D-glucosaminyldiphosphodolichol + UDP-N-acetylglucosamine -> N,N-chitobiosyldiphosphodolichol + UDP | cytosol | 2.4.1.141 | ALG13 or ALG14 | -
HMR_7266 | GDP-mannose + N,N-chitobiosyldiphosphodolichol -> beta-D-mannosyldiacetylchitobiosyldiphosphodolichol + GDP | cytosol | 2.4.1.142 | ALG1 | -
HMR_7267 | beta-D-mannosyldiacetylchitobiosyldiphosphodolichol + GDP-mannose -> alpha-D-mannosyl-beta-D-mannosyl-diacetylchitobiosyldiphosphodolichol + GDP | cytosol | 2.4.1.132 | ALG2 | -
HMR_7268 | alpha-D-mannosyl-beta-D-mannosyl-diacetylchitobiosyldiphosphodolichol + GDP-mannose -> G00005 + GDP | cytosol | 2.4.1.257 | ALG2 | -
HMR_7269 | G00005 + GDP-mannose -> G10526 + GDP | cytosol | 2.4.1.131 | ALG11 | -
HMR_7270 | G10526 + GDP-mannose -> G00006 + GDP | cytosol | 2.4.1.131 | ALG11 | -
Glycolipid 1, 3-Alpha-D-Mannosyltransferase (Liver) | 0.1 beta-D-mannosyldiacetylchitobiosyldiphosphodolichol + GDP-mannose -> 0.1 alpha-D-mannosyl-beta-D-mannosyl-diacetylchitobiosyldiphosphodolichol + GDP + H+ | cytosol | 2.4.1.132 | ALG2 | -
GDPmannose:Chitobiosyldiphosphodolichol Beta-D-Mannosyltransferase (Liver) | GDP-mannose + 0.1 N,N-chitobiosyldiphosphodolichol -> 0.1 beta-D-mannosyldiacetylchitobiosyldiphosphodolichol + GDP + H+ | cytosol | 2.4.1.142 | ALG1 | -
HMR_7271 | dolichyl-phosphate + GDP-mannose -> dolichyl-phosphate-D-mannose + GDP | cytosol | 2.4.1.83 | DPM1 and DPM2 and DPM3 | -
UDPglucose:Dolichyl-Phosphate Beta-D-Glucosyltransferase (Liver) | dolichyl-phosphate + UDP-glucose -> UDP + dolichyl-D-glucosyl-phosphate | cytosol | 2.4.1.117 | ALG5 | 8280060
HMR_7263 | CTP + dolichol -> CDP + dolichyl-phosphate | cytosol | 2.7.1.108 | DOLK | -
HMR_7274 | dolichyl-phosphate-D-mannose + G00006 -> dolichyl-phosphate + G10595 | endoplasmic reticulum | 2.4.1.258 | ALG3 | -
HMR_7261 | dolichyl-phosphate + H2O -> dolichol + Pi | endoplasmic reticulum | 2.4.1.256 | ALG10 | -
UDPglucose:Dolichyl-Phosphate Beta-D-Glucosyltransferase | dolichyl-phosphate + UDP-glucose -> dolichyl-D-glucosyl-phosphate + UDP | endoplasmic reticulum | 2.4.1.117 | ALG5 | -
HMR_7279 | dolichyl-D-glucosyl-phosphate + G00007 -> dolichyl-phosphate + G10598 | endoplasmic reticulum | 2.4.1.267 | ALG6 | -
HMR_7280 | dolichyl-D-glucosyl-phosphate + G10598 -> dolichyl-phosphate + G10599 + 10 H+ | endoplasmic reticulum | 2.4.1.265 | ALG8 | -
HMR_7281 | dolichyl-D-glucosyl-phosphate + G10599 -> (Glc)3 (GlcNAc)2 (Man)9 (PP-Dol)1 + dolichyl-phosphate + 10 H+ | endoplasmic reticulum | 2.4.1.256 | ALG10 or ALG10B | -
HMR_7285 | (Glc)3 (GlcNAc)2 (Man)9 (PP-Dol)1 + [protein]-L-asparagine -> (alpha-D-Glucosyl)3-(alpha-D-mannosyl)8-beta-D-mannosyl-diacetylchitobiosyl-L-asparagine (protein) + dolichyl-diphosphate | endoplasmic reticulum | 2.4.99.18 | (RPN2 and DAD1 and STT3A and RPN1 and DDOST) or (TUSC3 and RPN2 and DAD1 and STT3B and RPN1 and DDOST) | -
HMR_7286 | (alpha-D-Glucosyl)3-(alpha-D-mannosyl)8-beta-D-mannosyl-diacetylchitobiosyl-L-asparagine (protein) + H2O -> (alpha-D-Glucosyl)2-(alpha-D-mannosyl)8-beta-D-mannosyl-diacetylchitobiosyl-L-asparagine (protein) + glucose | endoplasmic reticulum | 3.2.1.106 | MOGS | -
HMR_7287 | (alpha-D-Glucosyl)2-(alpha-D-mannosyl)8-beta-D-mannosyl-diacetylchitobiosyl-L-asparagine (protein) + H2O -> (alpha-D-Glucosyl)-(alpha-D-mannosyl)8-beta-D-mannosyl-diacetylchitobiosyl-L-asparagine (protein) + glucose | endoplasmic reticulum | 3.2.1.84 | GANAB | -
HMR_7288 | (alpha-D-Glucosyl)-(alpha-D-mannosyl)8-beta-D-mannosyl-diacetylchitobiosyl-L-asparagine (protein) + H2O -> glucosyl-(alpha-D-mannosyl)7-beta-D-mannosyl-diacetylchitobiosyl-L-asparagine, isoform C (protein) + mannose | endoplasmic reticulum | - | - | -
HMR_7291 | glucosyl-(alpha-D-mannosyl)7-beta-D-mannosyl-diacetylchitobiosyl-L-asparagine, isoform C (protein) + H2O -> glucosyl-(alpha-D-mannosyl)6-beta-D-mannosyl-diacetylchitobiosyl-L-asparagine (protein) + mannose | endoplasmic reticulum | 3.2.1.113 | MAN1C1 or MAN1B1 or MAN1A2 | -
HMR_7289 | (alpha-D-Glucosyl)-(alpha-D-mannosyl)8-beta-D-mannosyl-diacetylchitobiosyl-L-asparagine (protein) + H2O -> glucosyl-(alpha-D-mannosyl)7-beta-D-mannosyl-diacetylchitobiosyl-L-asparagine, isoform B (protein) + mannose | endoplasmic reticulum | 3.2.1.113 | MAN1C1 or MAN1B1 or MAN1A2 | -
HMR_7290 | (alpha-D-Glucosyl)-(alpha-D-mannosyl)8-beta-D-mannosyl-diacetylchitobiosyl-L-asparagine (protein) + H2O -> (alpha-D-mannosyl)8-beta-D-mannosyl-diacetylchitobiosyl-L-asparagine (protein) + glucose | endoplasmic reticulum | - | - | -
HMR_7293 | (alpha-D-mannosyl)8-beta-D-mannosyl-diacetylchitobiosyl-L-asparagine (protein) + H2O -> (alpha-D-mannosyl)7-beta-D-mannosyl-diacetylchitobiosyl-L-asparagine, isoform B (protein) + mannose | endoplasmic reticulum | 3.2.1.113 | MAN1C1 or MAN1B1 or MAN1A2 | -
HMR_8691 | dolichyl-diphosphate + H2O -> dolichyl-phosphate + Pi | endoplasmic reticulum | - | DOLPP1 | -
Dolichyl-Phosphate-Glucose-Glycolipid Alpha-Glucosyltransferase (Liver) | 0.1 dolichyl-D-glucosyl-phosphate + 0.1 G10599 -> 0.1 (Glc)3 (GlcNAc)2 (Man)9 (PP-Dol)1 + 0.1 dolichyl-phosphate + H+ | endoplasmic reticulum | - | ALG8 | -
Dolichyl-Phosphate-Glucose-Glycolipid Alpha-Glucosyltransferase (Liver) | 0.1 dolichyl-D-glucosyl-phosphate + 0.1 G10598 -> 0.1 dolichyl-phosphate + 0.1 G10599 + H+ | endoplasmic reticulum | 2.7.1.108 | ALG6 | -
HMR_7275 | dolichyl-phosphate-D-mannose + G10595 -> dolichyl-phosphate + G10596 | endoplasmic reticulum | 2.4.1.259 | ALG9 | -
HMR_7276 | dolichyl-phosphate-D-mannose + G10596 -> dolichyl-phosphate + G10597 | endoplasmic reticulum | 2.4.1.260 | ALG12 | -
HMR_7277 | dolichyl-phosphate-D-mannose + G10597 -> dolichyl-phosphate + G00007 | endoplasmic reticulum | 2.4.1.261 | ALG9 | -
HMR_7308 | (alpha-D-mannosyl)8-beta-D-mannosyl-diacetylchitobiosyl-L-asparagine (protein) + H2O -> (alpha-D-mannosyl)7-beta-D-mannosyl-diacetylchitobiosyl-L-asparagine, isoform A (protein) + mannose | Golgi apparatus | 3.2.1.113 | MAN1C1 or MAN1B1 or MAN1A2 | -
HMR_7310 | (alpha-D-mannosyl)7-beta-D-mannosyl-diacetylchitobiosyl-L-asparagine, isoform A (protein) + H2O -> (alpha-D-mannosyl)6-beta-D-mannosyl-diacetylchitobiosyl-L-asparagine (protein) (A) + mannose | Golgi apparatus | 3.2.1.113 | MAN1C1 or MAN1B1 or MAN1A2 | -
HMR_7315 | (alpha-D-mannosyl)6-beta-D-mannosyl-diacetylchitobiosyl-L-asparagine (protein) (A) + H2O -> (alpha-D-mannosyl)5-beta-D-mannosyl-diacetylchitobiosyl-L-asparagine (protein) (C) + mannose | Golgi apparatus | 3.2.1.113 | MAN1C1 or MAN1B1 or MAN1A2 | -
HMR_7320 | (alpha-D-mannosyl)5-beta-D-mannosyl-diacetylchitobiosyl-L-asparagine (protein) (C) + H2O -> (alpha-D-mannosyl)4-beta-D-mannosyl-diacetylchitobiosyl-L-asparagine (protein) + mannose | Golgi apparatus | 3.2.1.113 | MAN1C1 or MAN1B1 or MAN1A2 | -
HMR_7323 | (alpha-D-mannosyl)4-beta-D-mannosyl-diacetylchitobiosyl-L-asparagine (protein) + UDP-N-acetylglucosamine -> H+ + nm4masn + UDP | Golgi apparatus | 2.4.1.101 | MGAT1 | -
HMR_7324 | 2 H2O + nm4masn -> 2 mannose + nm2masn | Golgi apparatus | 3.2.1.114 | MAN2A1 or MAN2A2 | -
HMR_7325 | nm2masn + UDP-N-acetylglucosamine -> H+ + n2m2masn + UDP | Golgi apparatus | 2.4.1.143 | MGAT2 | -
HMR_7327 | n2m2masn + UDP-N-acetylglucosamine -> G00020 + UDP | Golgi apparatus | 2.4.1.145 | MGAT4A or MGAT4B | -
HMR 7328 | G00020 + UDP-N-acetylglucosamine -> G00021 + UDP | Golgi apparatus | 2.4.1.155 | MGAT5 | -
HMR_7332 | GDP-L-fucose + n2m2masn -> fn2m2masn + GDP + H+ | Golgi apparatus | 2.4.1.68 | FUT8 | -
HMR_7333 | fn2m2masn + 2 UDP-galactose -> 2 H+ + l2fn2m2masn + 2 UDP | Golgi apparatus | 2.4.1.38 | B4GALT1 or B4GALT2 or B4GALT5 or B4GALT3 | -
HMR_7334 | 2 CMP-N-acetylneuraminate + l2fn2m2masn -> 2 CMP + 2 H+ + PA6 | Golgi apparatus | 2.4.99.1 | ST6GAL1 | -
HMR_8693 | n2m2masn + UDP-N-acetylglucosamine -> H+ + n3m2masn + UDP | Golgi apparatus | 2.4.1.145 | MGAT4A or MGAT4B | -
HMR_8694 | n3m2masn + UDP-N-acetylglucosamine -> H+ + n4m2masn + UDP | Golgi apparatus | 2.4.1.155 | MGAT5 | -
HMR_7313 | (alpha-D-mannosyl)7-beta-D-mannosyl-diacetylchitobiosyl-L-asparagine, isoform A (protein) + H2O -> (alpha-D-mannosyl)6-beta-D-mannosyl-diacetylchitobiosyl-L-asparagine (protein) (C) + mannose | Golgi apparatus | 3.2.1.113 | MAN1C1 or MAN1B1 or MAN1A2 | -
HMR_7319 | (alpha-D-mannosyl)6-beta-D-mannosyl-diacetylchitobiosyl-L-asparagine (protein) (C) + H2O -> (alpha-D-mannosyl)5-beta-D-mannosyl-diacetylchitobiosyl-L-asparagine (protein) (C) + mannose | Golgi apparatus | 3.2.1.113 | MAN1C1 or MAN1B1 or MAN1A2 | -
HMR_7309 | (alpha-D-mannosyl)8-beta-D-mannosyl-diacetylchitobiosyl-L-asparagine (protein) + H2O -> (alpha-D-mannosyl)7-beta-D-mannosyl-diacetylchitobiosyl-L-asparagine, isoform C (protein) + mannose | Golgi apparatus | 3.2.1.113 | MAN1C1 or MAN1B1 or MAN1A2 | -
HMR_7314 | (alpha-D-mannosyl)7-beta-D-mannosyl-diacetylchitobiosyl-L-asparagine, isoform C (protein) + H2O -> (alpha-D-mannosyl)6-beta-D-mannosyl-diacetylchitobiosyl-L-asparagine (protein) (C) + mannose | Golgi apparatus | 3.2.1.113 | MAN1C1 or MAN1B1 or MAN1A2 | -
HMR_7311 | (alpha-D-mannosyl)7-beta-D-mannosyl-diacetylchitobiosyl-L-asparagine, isoform B (protein) + H2O -> (alpha-D-mannosyl)6-beta-D-mannosyl-diacetylchitobiosyl-L-asparagine (protein) (B1) + mannose | Golgi apparatus | 3.2.1.113 | MAN1C1 or MAN1B1 or MAN1A2 | -
HMR_7316 | (alpha-D-mannosyl)6-beta-D-mannosyl-diacetylchitobiosyl-L-asparagine (protein) (B1) + H2O -> (alpha-D-mannosyl)5-beta-D-mannosyl-diacetylchitobiosyl-L-asparagine (protein) (B1) + mannose | Golgi apparatus | 3.2.1.113 | MAN1C1 or MAN1B1 or MAN1A2 | -
HMR_7321 | (alpha-D-mannosyl)5-beta-D-mannosyl-diacetylchitobiosyl-L-asparagine (protein) (B1) + H2O -> (alpha-D-mannosyl)4-beta-D-mannosyl-diacetylchitobiosyl-L-asparagine (protein) + mannose | Golgi apparatus | 3.2.1.113 | MAN1C1 or MAN1B1 or MAN1A2 | -
HMR_7312 | (alpha-D-mannosyl)7-beta-D-mannosyl-diacetylchitobiosyl-L-asparagine, isoform B (protein) + H2O -> (alpha-D-mannosyl)6-beta-D-mannosyl-diacetylchitobiosyl-L-asparagine (protein) (B2) + mannose | Golgi apparatus | 3.2.1.113 | MAN1C1 or MAN1B1 or MAN1A2 | -
HMR_7317 | (alpha-D-mannosyl)6-beta-D-mannosyl-diacetylchitobiosyl-L-asparagine (protein) (B2) + H2O -> (alpha-D-mannosyl)5-beta-D-mannosyl-diacetylchitobiosyl-L-asparagine (protein) (B1) + mannose | Golgi apparatus | 3.2.1.113 | MAN1C1 or MAN1B1 or MAN1A2 | -
HMR_7318 | (alpha-D-mannosyl)6-beta-D-mannosyl-diacetylchitobiosyl-L-asparagine (protein) (B2) + H2O -> (alpha-D-mannosyl)5-beta-D-mannosyl-diacetylchitobiosyl-L-asparagine (protein) (B2) + mannose | Golgi apparatus | 3.2.1.113 | MAN1C1 or MAN1B1 or MAN1A2 | -
HMR_7322 | (alpha-D-mannosyl)5-beta-D-mannosyl-diacetylchitobiosyl-L-asparagine (protein) (B2) + H2O -> (alpha-D-mannosyl)4-beta-D-mannosyl-diacetylchitobiosyl-L-asparagine (protein) + mannose | Golgi apparatus | 3.2.1.113 | MAN1C1 or MAN1B1 or MAN1A2 | -
HMR_7580 | H2O + PA6 -> 6-deoxy-L-galactose + de-Fuc form of PA6 | extracellular | 3.2.1.51 | FUCA2 or FUCA1 | -
HMR_7582 | H2O + PA6 -> 6-deoxy-L-galactose + de-Fuc form of PA6 | lysosome | 3.2.1.51 | FUCA2 or FUCA1 | -
HMR_7574 | de-Fuc form of PA6 + H2O -> [protein]-L-asparagine + de-Fuc form of PA6 (wo peptide linkage) | lysosome | 3.5.1.26 | AGA | -
HMR_7575 | de-Fuc form of PA6 (wo peptide linkage) + H2O -> de-Fuc, GlcNAc removed PA6 (wo peptide linkage) + N-acetylglucosamine | lysosome | 3.2.1.96 | ENGASE | -
HMR_7576 | de-Fuc, GlcNAc removed PA6 (wo peptide linkage) + 2 H2O -> l2n2m2mn + 2 N-acetylneuraminate | lysosome | 3.4.16.5, 3.2.1.18, 3.2.1.23 | CTSA or NEU3 or GLB1 or NEU1 | -
HMR_7577 | 2 H2O + l2n2m2mn -> 2 galactose + n2m2mn | lysosome | 3.1.6.4, 3.2.1.18, 3.2.1.23, 3.4.16.5 | CTSA and GALNS and GLB1 and NEU1 | -
HMR_7578 | 2 H2O + n2m2mn -> (alpha-D-mannosyl)2-beta-D-mannosyl-N-acetylglucosamine + 2 N-acetylglucosamine | lysosome | 3.2.1.52 | HEXB or HEXD or HEXA | -
HMR_7428 | (alpha-D-mannosyl)2-beta-D-mannosyl-N-acetylglucosamine + 2 H2O -> beta-1,4-mannose-N-acetylglucosamine + 2 mannose | lysosome | 3.2.1.24 | MAN2B2 or MAN2B1 or MAN2C1 | -
HMR_7429 | beta-1,4-mannose-N-acetylglucosamine + H2O -> mannose + N-acetylglucosamine | lysosome | 3.2.1.25 | MANBA | -
HMR_7585 | H2O + n2m2nmasn -> [protein]-L-asparagine + n2m2nm | lysosome | 3.5.1.26 | AGA | -
HMR_7586 | H2O + n2m2nm -> n2m2nmn + N-acetylglucosamine | lysosome | - | ENGASE | -
HMR_7587 | 3 H2O + n2m2nmn -> (alpha-D-mannosyl)2-beta-D-mannosyl-N-acetylglucosamine + 3 N-acetylglucosamine | lysosome | 3.2.1.52 | HEXB or HEXD or HEXA | -
Dolichol-Phosphate Phosphohydrolase, Human (Liver) | 0.1 dolichyl-phosphate-D-mannose + 0.1 G00006 -> 0.1 dolichyl-phosphate + H+ + 0.1 (Alpha-D-Mannosyl)5-Beta-D-Mannosyl-Diacetylchitobiosyldiphosphodolichol, Human Liver Homolog | endoplasmic reticulum | 3.1.3.51 | - | 11425794
Dolichyl-Phosphate D-Mannosyltransferase (Liver) | 0.1 dolichyl-phosphate-D-mannose + 0.1 (Alpha-D-Mannosyl)5-Beta-D-Mannosyl-Diacetylchitobiosyldiphosphodolichol, Human Liver Homolog -> 0.1 dolichyl-phosphate + H+ + 0.1 (Alpha-D-Mannosyl)6-Beta-D-Mannosyl-Diacetylchitobiosyldiphosphodolichol, Human Liver Homolog | endoplasmic reticulum | 2.4.1.83 | DPM1 and DPM2 and DPM3 | 11420690
Dolichyl-Phosphate-Mannose-Glycolipid Alpha-Mannosyltransferase (Liver) | 0.1 dolichyl-phosphate-D-mannose + 0.1 (Alpha-D-Mannosyl)6-Beta-D-Mannosyl-Diacetylchitobiosyldiphosphodolichol, Human Liver Homolog -> 0.1 dolichyl-phosphate + H+ + 0.1 (Alpha-D-Mannosyl)7-Beta-D-Mannosyl-Diacetylchitobiosyldiphosphodolichol, Human Liver Homolog | endoplasmic reticulum | 2.4.1.130 | ALG3 | -
GDPmannose:Chitobiosyldiphosphodolichol Beta-D-Mannosyltransferase (Uterus) | GDP-mannose + 0.1 N,N-Diacetylchitobiosyldiphosphodolichol, Human Uterine Homolog -> GDP + H+ + 0.1 Beta-D-Mannosyldiacetylchitobiosyldiphosphodolichol, Human Uterine Homolog | cytosol | 2.4.1.142 | ALG1 | -
Glycolipid 1, 3-Alpha-D-Mannosyltransferase (Uterus) | GDP-mannose + 0.1 Beta-D-Mannosyldiacetylchitobiosyldiphosphodolichol, Human Uterine Homolog -> GDP + H+ + 0.1 Alpha-D-Mannosyl-Beta-D-Mannosyl-Diacylchitobiosyldiphosphodolichol, Human Uterine Homolog | cytosol | 2.4.1.132 | ALG2 | -
Glycolipid 1, 6-Alpha-D-Mannosyltransferase (Uterus) | GDP-mannose + 0.1 Alpha-D-Mannosyl-Beta-D-Mannosyl-Diacylchitobiosyldiphosphodolichol, Human Uterine Homolog -> GDP + H+ + 0.1 (Alpha-D-Mannosyl)2-Beta-D-Mannosyl-Diacetylchitobiosyldiphosphodolichol, Human Uterine Homolog | cytosol | 2.4.1.38 | - | -
Glycolipid 1, 2-Alpha-D-Mannosyltransferase (Uterus) | GDP-mannose + 0.1 (Alpha-D-Mannosyl)2-Beta-D-Mannosyl-Diacetylchitobiosyldiphosphodolichol, Human Uterine Homolog -> GDP + H+ + 0.1 (Alpha-D-Mannosyl)3-Beta-D-Mannosyl-Diacetylchitodiphosphodolichol, Human Uterine Homolog | cytosol | 2.4.1.131 | - | -
Glycolipid 1, 2-Alpha-D-Mannosyltransferase (Uterus) | GDP-mannose + 0.1 (Alpha-D-Mannosyl)3-Beta-D-Mannosyl-Diacetylchitodiphosphodolichol, Human Uterine Homolog -> GDP + H+ + 0.1 (Alpha-D-Mannosyl)4-Beta-D-Mannosyl-Diacetylchitobiosyldiphosphodolichol, Human Uterine Homolog | cytosol | 2.4.1.131 | - | -
Transport of (Alpha-D-Mannosyl)4-Beta-D-Mannosyl-Diacetylchitobiosyldiphosphodolichol Flippase | (Alpha-D-Mannosyl)4-Beta-D-Mannosyl-Diacetylchitobiosyldiphosphodolichol, Human Uterine Homolog [cytosol] -> (Alpha-D-Mannosyl)4-Beta-D-Mannosyl-Diacetylchitobiosyldiphosphodolichol, Human Uterine Homolog [endoplasmic reticulum] | several | - | - | -
Dolichol-Phosphate Phosphohydrolase, Human (Uterus) | 0.1 Dolichyl Phosphate D-Mannose, Human Uterine Homolog + 0.1 (Alpha-D-Mannosyl)4-Beta-D-Mannosyl-Diacetylchitobiosyldiphosphodolichol, Human Uterine Homolog -> H+ + 0.1 Dolichyl Phosphate + 0.1 (Alpha-D-Mannosyl)5-Beta-D-Mannosyl-Diacetylchitobiosyldiphosphodolichol, Human Uterine Homolog | endoplasmic reticulum | 3.1.3.51 | - | 11425794
Dolichyl-Phosphate-Glucose-Glycolipid Alpha-Glucosyltransferase (Uterus) | H2O + 0.1 Dolichyl Phosphate -> Pi + 0.1 Dolichol, Human Uterine Homolog | endoplasmic reticulum | - | ALG10 | -
Dolichol Diffusion, Human (Uterus) | 0.1 Dolichol, Human Uterine Homolog [endoplasmic reticulum] <-> 0.1 Dolichol, Human Uterine Homolog [cytosol] | several | 3.6.1.43 | - | -
Dolichol Kinase, Human (Uterus) | CTP + 0.1 Dolichol, Human Uterine Homolog -> CDP + H+ + 0.1 Dolichyl Phosphate | cytosol | 2.7.1.108 | - | -
Dolichyl-Phosphate-Mannose-Glycolipid Alpha-Mannosyltransferase (Uterus) | GDP-mannose + 0.1 Dolichyl Phosphate -> GDP + 0.1 Dolichyl Phosphate D-Mannose, Human Uterine Homolog | cytosol | 2.4.1.130 | ALG12 | -
Dolichol-Phosphate Mannose Flippase (Uterus) | 0.1 Dolichyl Phosphate D-Mannose, Human Uterine Homolog [cytosol] -> 0.1 Dolichyl Phosphate D-Mannose, Human Uterine Homolog [endoplasmic reticulum] | several | 3.1.4.48 | - | 12137737
Dolichyl-Phosphate D-Mannosyltransferase (Uterus) | 0.1 Dolichyl Phosphate D-Mannose, Human Uterine Homolog + 0.1 (Alpha-D-Mannosyl)5-Beta-D-Mannosyl-Diacetylchitobiosyldiphosphodolichol, Human Uterine Homolog -> H+ + 0.1 Dolichyl Phosphate + 0.1 (Alpha-D-Mannosyl)6-Beta-D-Mannosyl-Diacetylchitobiosyldiphosphodolichol, Human Uterine Homolog | endoplasmic reticulum | 2.4.1.83 | DPM1 and DPM2 and DPM3 | 11420690
Dolichyl-Phosphate-Mannose-Glycolipid Alpha-Mannosyltransferase (Uterus) | 0.1 Dolichyl Phosphate D-Mannose, Human Uterine Homolog + 0.1 (Alpha-D-Mannosyl)6-Beta-D-Mannosyl-Diacetylchitobiosyldiphosphodolichol, Human Uterine Homolog -> H+ + 0.1 Dolichyl Phosphate + 0.1 (Alpha-D-Mannosyl)7-Beta-D-Mannosyl-Diacetylchitobiosyldiphosphodolichol, Human Uterine Homolog | endoplasmic reticulum | 2.4.1.130 | ALG3 | -
Dolichyl-Phosphate-Mannose-Glycolipid Alpha-Mannosyltransferase (Uterus) | 0.1 Dolichyl Phosphate D-Mannose, Human Uterine Homolog + 0.1 (Alpha-D-Mannosyl)7-Beta-D-Mannosyl-Diacetylchitobiosyldiphosphodolichol, Human Uterine Homolog -> H+ + 0.1 Dolichyl Phosphate + 0.1 (Alpha-D-Mannosyl)8-Beta-D-Mannosyl-Diacetylchitobiosyldiphosphodolichol, Human Uterine Homolog | endoplasmic reticulum | 2.4.1.130 | - | -
Dolichol Phosphate Flippase (Uterus) | 0.1 Dolichyl Beta-D-Glucosyl Phosphate, Human Uterine Homolog + 0.1 (Alpha-D-Mannosyl)8-Beta-D-Mannosyl-Diacetylchitobiosyldiphosphodolichol, Human Uterine Homolog -> H+ + 0.1 Dolichyl Phosphate + 0.1 Alpha-D-Glucosyl-(Alpha-D-Mannosyl)8-Beta-D-Mannosyl-Diacetylchitobiosyldiphosphodolichol, Human Uterine Homolog | endoplasmic reticulum | - | - | 12137737
Dolichyl-Phosphate-Glucose-Glycolipid Alpha-Glucosyltransferase (Uterus) | 0.1 Dolichyl Beta-D-Glucosyl Phosphate, Human Uterine Homolog + 0.1 Alpha-D-Glucosyl-(Alpha-D-Mannosyl)8-Beta-D-Mannosyl-Diacetylchitobiosyldiphosphodolichol, Human Uterine Homolog -> H+ + 0.1 Dolichyl Phosphate + 0.1 (Alpha-D-Glucosyl)2-(Alpha-D-Mannosyl)8-Beta-D-Mannosyl-Diacetylchitobiosyldiphosphodolichol, Human Uterine Homolog | endoplasmic reticulum | 2.7.1.108 | ALG6 | 10359825
Dolichyl-Phosphate-Glucose-Glycolipid Alpha-Glucosyltransferase (Uterus) | 0.1 Dolichyl Beta-D-Glucosyl Phosphate, Human Uterine Homolog + 0.1 (Alpha-D-Glucosyl)2-(Alpha-D-Mannosyl)8-Beta-D-Mannosyl-Diacetylchitobiosyldiphosphodolichol, Human Uterine Homolog -> H+ + 0.1 Dolichyl Phosphate + 0.1 (Alpha-D-Glucosyl)3-(Alpha-D-Mannosyl)8-Beta-D-Mannosyl-Diacetylchitobiosyldiphosphodolichol, Human Uterine Homolog | endoplasmic reticulum | - | ALG8 | -
Dolichyl-Diphosphooligosaccharide:Protein-L-Asparagine Oligopolysaccharidotransferase (Uterus) | [protein]-L-asparagine + 0.1 (Alpha-D-Glucosyl)3-(Alpha-D-Mannosyl)8-Beta-D-Mannosyl-Diacetylchitobiosyldiphosphodolichol, Human Uterine Homolog -> (alpha-D-Glucosyl)3-(alpha-D-mannosyl)8-beta-D-mannosyl-diacetylchitobiosyl-L-asparagine (protein) + H+ + 0.1 Dolichol Diphosphate, Human Uterine Homolog | endoplasmic reticulum | 2.4.1.119 | RPN2 and DAD1 and RPN1 and DDOST | 8413235, 9367678
Dolichyl-Diphosphate Phosphohydrolase, Human (Uterus) | H2O + 0.1 Dolichol Diphosphate, Human Uterine Homolog -> H+ + Pi + 0.1 Dolichyl Phosphate | endoplasmic reticulum | 3.6.1.43 | DOLPP1 | 12137737
UDP-GlcNac:Dolichol-Phosphate GlcNac Phosphotransferase (Uterus) | UDP-N-acetylglucosamine + 0.1 Dolichyl Phosphate -> UMP + 0.1 N-Acetyl-D-Glucosaminyldiphosphodolichol, Human Uterine Homolog | cytosol | 2.7.8.15 | DPAGT1 | -
UDP-GlcNac:N-Acetyl-D-Glucosaminyl Diphosphodolichol N-Acetyl-D-Glucosaminyltransferase (Uterus) | UDP-N-acetylglucosamine + 0.1 N-Acetyl-D-Glucosaminyldiphosphodolichol, Human Uterine Homolog -> H+ + UDP + 0.1 N,N-Diacetylchitobiosyldiphosphodolichol, Human Uterine Homolog | cytosol | 2.4.1.141 | - | -
UDPglucose:Dolichyl-Phosphate Beta-D-Glucosyltransferase (Uterus) | UDP-glucose + 0.1 Dolichyl Phosphate -> UDP + 0.1 Dolichyl Beta-D-Glucosyl Phosphate, Human Uterine Homolog | cytosol | 2.4.1.117 | ALG5 | 10359825, 8280060
Dolichyl Beta-D-Glucosyl Phosphate Flippase (Uterus) | 0.1 Dolichyl Beta-D-Glucosyl Phosphate, Human Uterine Homolog [cytosol] -> 0.1 Dolichyl Beta-D-Glucosyl Phosphate, Human Uterine Homolog [endoplasmic reticulum] | several | - | - | 12137737

Genes: GGPS1, FDPS, DHDDS, DOLPP1, ALG10, DOLK, DPAGT1, ALG13, ALG14, ALG1, ALG2, ALG11, DPM1, DPM2, DPM3, ALG3, ALG9, ALG12, ALG5, ALG6, ALG8, ALG10B, RPN2, DAD1, STT3A, RPN1, DDOST, TUSC3, STT3B, MOGS, GANAB, MAN1C1, MAN1B1, MAN1A2, MGAT1, MAN2A1, MAN2A2, MGAT2, MGAT4A, MGAT4B, MGAT5, FUT8, B4GALT1, B4GALT2, B4GALT5, B4GALT3, ST6GAL1, MAN2B2, MAN2B1, MAN2C1, MANBA, AGA, ENGASE, CTSA, NEU3, GLB1, NEU1, GALNS, HEXB, HEXD, HEXA, FUCA2, FUCA1

Subsystem: N-glycan metabolism